# Cardiolipin Biosynthesis CL(14:1(11Z)/18:0/14:1(9Z)/18:0) (PW010236)

Organism: Saccharomyces cerevisiae S288C
Source: YMDB

## Reactions of these enzymes among the pathway's metabolites
1. PA(14:1(11Z)/18:0) + Hydrogen Ion + Cytidine triphosphate => Pyrophosphate + CDP-DG(14:1(11Z)/18:0); enzyme: Phosphatidate cytidylyltransferase (CDS1), Phosphatidate cytidylyltransferase, mitochondrial (TAM41)
2. CDP-DG(14:1(11Z)/18:0) + Glycerol 3-phosphate => PGP(14:1(11Z)/18:0) + Hydrogen Ion + Cytidine monophosphate; enzyme: CDP-diacylglycerol--glycerol-3-phosphate 3-phosphatidyltransferase (PGS1)
3. PGP(14:1(11Z)/18:0) + Water => Phosphate + PG(14:1(11Z)/18:0); enzyme: Phosphatidylglycerophosphatase GEP4, mitochondrial (GEP4)
4. PG(14:1(11Z)/18:0) + CDP-DG(14:1(9Z)/18:0) => Cytidine monophosphate + Hydrogen Ion + CL(14:1(11Z)/18:0/14:1(9Z)/18:0); enzyme: Cardiolipin synthase (CRD1)
5. CL(14:1(11Z)/18:0/14:1(9Z)/18:0) => 1-MLCL(0:0/16:0/16:0/16:0); enzyme: Cld1p (N1P9W4)
6. 2-MLCL(16:0/16:0/16:0/0:0) => CL(14:1(11Z)/18:0/14:1(9Z)/18:0); enzyme: Taz1p (N1NWI7)

## Proteins
Probable 1-acyl-sn-glycerol-3-phosphate acyltransferase (SLC1, YDL052C, P33333); Glycerol-3-phosphate O-acyltransferase 1 (GPT1, YBL011W, P32784); Glycerol-3-phosphate O-acyltransferase 2 (GPT2, YKR067W, P36148); Lysophospholipid acyltransferase (ALE1, YOR175C, Q08548); CDP-diacylglycerol--glycerol-3-phosphate 3-phosphatidyltransferase (PGS1, YCL004W, P25578); Phosphatidate cytidylyltransferase (CDS1, YBR029C, P38221); Cardiolipin synthase (CRD1, YDL142C, Q07560); Lipase 5 (TGL5, YOR081C, Q12043); Lipase 4 (TGL4, YKR089C, P36165); Phosphatidylglycerophosphatase GEP4, mitochondrial (GEP4, YHR100C, P38812); Taz1p (N1NWI7); Cld1p (N1P9W4); Mitochondrial distribution and morphology protein 35 (MDM35, YKL053C-A, O60200); Mitochondrial distribution and morphology protein 10 (MDM10, YAL010C, P18409); Maintenance of mitochondrial morphology protein 1 (MMM1, YLL006W, P41800); Mitochondrial distribution and morphology protein 34 (MDM34, YGL219C, P53083); Phosphatidate cytidylyltransferase, mitochondrial (TAM41, YGR046W, P53230); Protein UPS1, mitochondrial (UPS1, YLR193C, Q05776); Lysophosphatidic acid:oleoyl-CoA acyltransferase 1 (LOA1, YPR139C, Q06508); Mitochondrial distribution and morphology protein 12 (MDM12, YOL009C, Q92328)

## Metabolites
Coenzyme A; Glycerol 3-phosphate; Pyrophosphate; LPA(16:0/0:0); Cytidine triphosphate; Palmityl-CoA; Dihydroxyacetone phosphate; Cytidine monophosphate; NADPH; NADP; hexadec-2-enoyl-CoA; palmitoyl-CoA; hydron; water; phosphate; PA(16:0/16:1(9Z)); CL(14:1(11Z)/18:0/14:1(9Z)/18:0); 1-MLCL(0:0/16:0/16:0/16:0); 2-MLCL(16:0/16:0/16:0/0:0); CDP-DG(14:1(11Z)/18:0); CDP-DG(14:1(9Z)/18:0); PA(14:1(11Z)/18:0); PGP(14:1(11Z)/18:0); PG(14:1(11Z)/18:0); Glycerone phosphate